One subsystem of 657318.4 (emmamglass/Bacterial_Pathogens_GENRE_Database), a genome-scale metabolic model of Agathobacter rectalis DSM 17629: 13 reactions and 16 genes.
The model file names no subsystems; reactions are grouped by the subsystem or pathway that their identifiers have in BiGG, VMH, KEGG or MetaCyc, so a group may be only a fragment of its pathway.
The model names genes by KEGG entries, such as ere:EUBREC_1768. These are probably homologs, not this organism's own genes.

- CTP + 1,2-diacyl-sn-glycerol 3-phosphate <=> CDP-diacylglycerol + PPi in the cytosol. CTP:phosphatidate cytidyltransferase (EC 2.7.7.41), encoded by ere:EUBREC_1768.
- Glycerol-3-phosphate + CDP-diacylglycerol <=> CMP + H+ + Phosphatidylglycerophosphate in the cytosol. CDPdiacylglycerol:sn-glycerol-3-phosphate 3-phosphatidyltransferase (EC 2.7.8.5), encoded by ere:EUBREC_1676.
- Phosphatidylglycerophosphate + H2O <=> Phosphate + Phosphatidylglycerol in the cytosol. Phosphatidylglycerophosphate phosphohydrolase (EC 3.1.3.27), encoded by spg:SpyM3_1587.
- 2 Phosphatidylglycerol <=> Cardiolipin + Glycerol in the cytosol. cardiolipin synthase (EC 2.7.8.-), encoded by anr:Ana3638_18280 or xph:XppCFBP6546_13635 or llu:AKJ09_06627 or ert:EUR_31030 or ert:EUR_15780 or swa:A284_04025.
- ps_BS + H+ <=> Phosphatidylethanolamine + CO2 in the cytosol. Phsophatidyl-L-serine carboxy-lyase (EC 4.1.1.65), encoded by lbj:LBJ_1632 or ere:EUBREC_2565 or lbl:LBL_1850.
- DL-Glyceryl 1-phosphate + NAD <=> NADH + H+ + Glycerone-phosphate in the cytosol. Sn-Glycerol-1-Phosphate:Nad 2-Oxidoreductase (EC 1.1.1.261), encoded by ert:EUR_26940.
- FAD + Glycerol-3-phosphate <=> Glycerone-phosphate + FADH2 in the cytosol. RXN-6841 (EC 1.1.5.3, 1.1.99.5), encoded by ert:EUR_25590.
- NAD + Glycerol-3-phosphate <=> NADH + H+ + Glycerone-phosphate in the cytosol. 1.1.1.8-RXN (EC 1.1.1.94), encoded by ert:EUR_18540.
- NADP + Glycerol-3-phosphate <=> NADPH + H+ + Glycerone-phosphate in the cytosol. Glycerol-3-Phosphate Dehydrogenase (Nad(P)+)-(Nadp) (EC 1.1.1.94), encoded by ert:EUR_18540.
- NADP + DL-Glyceryl 1-phosphate <=> NADPH + H+ + Glycerone-phosphate in the cytosol. Sn-Glycerol-1-Phosphate:Nadp 2-Oxidoreductase (EC 1.1.1.261), encoded by ert:EUR_26940.
- Glycerophosphoethanolamine + H2O => Aminoethanol + H+ + Glycerol-3-phosphate in the cytosol. Glycerophosphodiester phosphodiesterase (Glycerophosphoethanolamine) (EC 3.1.4.2, 3.1.4.46), encoded by ere:EUBREC_0409.
- CTP + Glycerol-3-phosphate <=> CDPglycerol + PPi in the cytosol. CTP:sn-glycerol-3-phosphate cytidylyltransferase (EC 2.7.7.39), no gene assigned.
- Glycerophosphocholine + H2O => Choline + H+ + Glycerol-3-phosphate in the cytosol. Sn-Glycero-3-Phosphocholine Glycerophosphohydrolase (EC 3.1.4.2, 3.1.4.46), encoded by ere:EUBREC_0409.

Genes: anr:Ana3638_18280, xph:XppCFBP6546_13635, llu:AKJ09_06627, ert:EUR_31030, ert:EUR_15780, swa:A284_04025, ert:EUR_25590, ere:EUBREC_1768, lbj:LBJ_1632, ere:EUBREC_2565, lbl:LBL_1850, ert:EUR_18540, ert:EUR_26940, spg:SpyM3_1587, ere:EUBREC_1676, ere:EUBREC_0409

Subsystem: Glycerophospholipid metabolism